Path2Models BMID000000140830: C5-Branched dibasic acid metabolism
Organism: Ferroglobus placidus (strain DSM 10642 / AEDII12DO)
6 reactions and 11 genes.
The model assigns no subsystems; reactions are grouped by the KEGG pathway of their KEGG reaction, so a group may be only a fragment of its pathway. Arrows are two-way because the pipeline did not curate directions.

1. R03898, EC 4.2.1.35
   H2O + citraconate(2-) <=> D-erythro-3-methylmalate(2-)  (intracellular)
   Genes: hacA [Ferp_0702] or FERP_RS07425 [Ferp_1493] or FERP_RS12430 [Ferp_2485]

2. (2R,3S)-3-methylmalate:NAD+ oxidoreductase, EC 1.1.1.85, 1.1.1.n5
   NADH(2-) + CO(2) + 2-oxobutanoate <=> D-erythro-3-methylmalate(2-) + NAD(+)  (intracellular)
   Genes: FERP_RS10670 [Ferp_2126]

3. (R)-2-Methylmalate hydro-lyase, EC 4.2.1.35
   H2O + citraconate(2-) <=> D-citramalate(2-)  (intracellular)
   Genes: hacA [Ferp_0702] or FERP_RS07425 [Ferp_1493] or FERP_RS12430 [Ferp_2485]

4. pyruvate:pyruvate acetaldehydetransferase (decarboxylating), EC 2.2.1.6, 4.1.3.18
   H(+) + 2 pyruvate <=> CO(2) + 2-acetyllactate  (intracellular)
   Genes: ilvN [Ferp_2162] or FERP_RS10860 [Ferp_2163] or MetaCyc_GHX0_2211_MONOMER

5. Itaconate:CoA ligase (ADP-forming), EC 6.2.1.5
   CoA + itaconate(2-) + ATP <=> itaconyl-CoA(5-) + ADP + phosphate  (intracellular)
   Genes: sucC [Ferp_1241] or sucD [Ferp_1242]

6. (2S)-2-hydroxy-2-methylbutanedioate pyruvate-lyase (acetate-forming), EC 4.1.3.22
   pyruvate + acetate <=> L-citramalate(2-)  (intracellular)
   Genes: MetaCyc_GHX0_1438_MONOMER or MetaCyc_GHX0_2338_MONOMER